AGORA2 Salmonella enterica subsp enterica serovar Agona str 71 E 05: Phenylpropanoid biosynthesis
Organism: Salmonella enterica subsp enterica serovar Agona str 71 E 05
4 reactions and 2 genes.

1. Coniferyl aldehyde:NADP oxidoreductase (CALDHOR)
   Coniferaldehyde + H2O + NADP+ <=> Ferulate + 2 H+ + NADPH  (cytosol)
   Genes: SA71_RS10460 or WP_000173208.1

2. Coniferyl aldehyde:NAD oxidoreductase (CALDOR)
   Coniferaldehyde + H2O + NAD+ <=> Ferulate + 2 H+ + NADH  (cytosol)
   Genes: WP_000173208.1 or SA71_RS10460

3. sinapoyl aldehyde:NADP oxidoreductase (SALDOR)
   H2O + NADP+ + Sinapaldehyde <=> 2 H+ + NADPH + Sinapate  (cytosol)
   Genes: WP_000173208.1 or SA71_RS10460

4. sinapoyl aldehyde:NAD oxidoreductase (SPLALDOR)
   H2O + NAD+ + Sinapaldehyde <=> 2 H+ + NADH + Sinapate  (cytosol)
   Genes: WP_000173208.1 or SA71_RS10460